Glycolysis / Gluconeogenesis in Helicobacter pylori UM066
Subsystem of 1321940.5 (emmamglass/Bacterial_Pathogens_GENRE_Database), a genome-scale metabolic model of Helicobacter pylori UM066. It holds 17 reactions and 22 genes.
The model file names no subsystems; reactions are grouped by the subsystem or pathway that their identifiers have in BiGG, VMH, KEGG or MetaCyc, so a group may be only a fragment of its pathway.
The model names genes by KEGG entries, such as stur:STURON_00823. These are probably homologs, not this organism's own genes.

1. Phosphoglucomutase (rxn33867_c), EC 5.4.2.2, 5.4.2.5
   Glucose-1-phosphate <=> D-glucose-6-phosphate  (cytosol)
   Genes: stur:STURON_00823 or hpyu:K751_01230

2. Glucose-6-Phosphate Isomerase (rxn34220_c), EC 5.1.3.15, 5.3.1.9
   D-glucose-6-phosphate <=> beta-D-Glucose 6-phosphate  (cytosol)
   Genes: hpyu:K751_01790

3. Glucokinase (rxn33404_c), EC 2.7.1.1, 2.7.1.2
   beta-D-Glucose + ATP <=> ADP + H+ + beta-D-Glucose 6-phosphate  (cytosol)
   Genes: hef:HPF16_1045

4. Glucose-6-Phosphate Isomerase (rxn33486_c), EC 5.3.1.9
   beta-D-Glucose 6-phosphate <=> D-fructose-6-phosphate  (cytosol)
   Genes: hpyu:K751_01790

5. 2-Phospho-D-glycerate 2,3-phosphomutase (rxn35234_c), EC 5.4.2.1, 5.4.2.11, 5.4.2.12
   3-Phosphoglycerate <=> 2-Phospho-D-glycerate  (cytosol)
   Genes: hpyu:K751_02570

6. 14-3-2-protein (rxn37953_c), EC 4.2.1.11
   2-Phospho-D-glycerate <=> H2O + Phosphoenolpyruvate  (cytosol)
   Genes: hpyu:K751_06860

7. Gtp:Oxaloacetate Carboxy-Lyase (Adding Gtp;Phosphoenolpyruvate-Forming) (rxn00305_c), EC 4.1.1.32
   Oxaloacetate + GTP <=> CO2 + GDP + Phosphoenolpyruvate  (cytosol)

8. Acetyl-Coa Synthetase (rxn30338_c), EC 6.2.1.1
   ATP + CoA + Acetate => Acetyl-CoA + PPi + AMP + H+  (cytosol)
   Genes: hpyu:K751_05445 or lok:Loa_02491

9. pyruvate synthase (rxn35453_c), EC 1.2.7.-, 1.2.7.1
   CoA + Pyruvate + 2 Oxidizedferredoxin <=> CO2 + Acetyl-CoA + H+ + 2 Reducedferredoxin  (cytosol)
   Genes: hpyu:K751_02090 or hef:HPF16_1052 or hpyu:K751_02085 or hpyu:K751_03575 or hef:HPF16_1051 or hpyu:K751_03580

10. 1,6-Diphosphofructose aldolase (rxn38097_c), EC 4.1.2.13
   1,6-di-O-phosphonato-beta-D-fructofuranose <=> Glycerone-phosphate + Glyceraldehyde3-phosphate  (cytosol)
   Genes: hpc:HPPC_00890

11. Triosephosphate Isomerase (rxn33035_c), EC 5.3.1.1
   Glyceraldehyde3-phosphate <=> Glycerone-phosphate  (cytosol)
   Genes: hpyu:K751_06665

12. 3-phosphoglyceraldehyde dehydrogenase (rxn38113_c), EC 1.2.1.12, 1.2.1.59
   NAD + Phosphate + Glyceraldehyde3-phosphate <=> NADH + H+ + 1,3-Bisphospho-D-glycerate  (cytosol)
   Genes: hpyu:K751_07470 or hpyu:K751_02850

13. 3-PGK (rxn38257_c), EC 2.7.2.3
   ATP + 3-Phosphoglycerate <=> 1,3-Bisphospho-D-glycerate + ADP  (cytosol)
   Genes: hpa:HPAG1_1292 or hpn:HPIN_07075

14. ATP:alpha-D-glucose 6-phosphotransferase (rxn38359_c), EC 2.7.1.1, 2.7.1.2
   ALPHA-D-GLUCOSE + ATP <=> 6-O-phosphonato-alpha-D-glucopyranose + ADP + H+  (cytosol)
   Genes: hef:HPF16_1045

15. RXN-6182 (rxn38399_c), EC 5.3.1.9
   6-O-phosphonato-alpha-D-glucopyranose <=> 6-O-phosphonato-beta-D-fructofuranose  (cytosol)
   Genes: hpyu:K751_01790

16. D-fructose 1,6-diphosphatase (rxn30665_c), EC 3.1.3.11
   H2O + 1,6-di-O-phosphonato-beta-D-fructofuranose <=> 6-O-phosphonato-beta-D-fructofuranose + Phosphate  (cytosol)
   Genes: hpyu:K751_08065

17. ALCOHOL-DEHYDROG-RXN (rxn38034_c), EC 1.1.1.1, 1.1.1.71
   Ethanol + NAD <=> NADH + H+ + Acetaldehyde  (cytosol)
   Genes: hya:HY04AAS1_1631

Genes: stur:STURON_00823, hpyu:K751_01230, hpyu:K751_02570, hpyu:K751_05445, lok:Loa_02491, hpc:HPPC_00890, hpa:HPAG1_1292, hpn:HPIN_07075, hef:HPF16_1045, hpyu:K751_07470, hpyu:K751_02850, hpyu:K751_02090, hef:HPF16_1052, hpyu:K751_02085, hpyu:K751_03575, hef:HPF16_1051, hpyu:K751_03580, hpyu:K751_08065, hya:HY04AAS1_1631, hpyu:K751_01790, hpyu:K751_06665, hpyu:K751_06860